One subsystem of Path2Models BMID000000141609, a genome-scale metabolic model of Rhizobium loti (strain MAFF303099): 25 reactions and 53 genes.
The model assigns no subsystems; reactions are grouped by the KEGG pathway of their KEGG reaction, so a group may be only a fragment of its pathway. Arrows are two-way because the pipeline did not curate directions.

reaction | equation | compartment | EC | gene rule | PMID
Succinate-semialdehyde:NADP+ oxidoreductase | 2 H(+) + succinate(2-) + NADPH <-> 4-oxobutanoate + H2O + NADP(+) | intracellular | 1.2.1.16, 1.2.1.79 | mll1168 or mll5719 or mll5809 or mll7043 or MetaCyc_GJ9L_935_MONOMER or MetaCyc_GJ9L_4478_MONOMER or MetaCyc_GJ9L_4556_MONOMER or MetaCyc_GJ9L_4842_MONOMER or MetaCyc_GJ9L_4854_MONOMER or MetaCyc_GJ9L_5587_MONOMER or MetaCyc_GJ9L_5657_MONOMER | -
Succinate-semialdehyde:NAD+ oxidoreductase | 2 H(+) + NADH(2-) + succinate(2-) <-> 4-oxobutanoate + H2O + NAD(+) | intracellular | 1.2.1.16, 1.2.1.24 | mll1168 or mll5719 or mll5809 or mll7043 | -
3,4-dihydroxyphenylethyleneglycol:NAD+ oxidoreductase | 3,4-dihydroxyphenylethyleneglycol + NAD(+) <-> H(+) + NADH(2-) + 3,4-dihydroxymandelaldehyde | intracellular | 1.1.1.1 | mlr0872 or mlr1136 or mlr1178 or MetaCyc_GJ9L_910_MONOMER or MetaCyc_GJ9L_945_MONOMER or MetaCyc_GJ9L_1505_MONOMER or MetaCyc_GJ9L_1518_MONOMER or MetaCyc_GJ9L_2011_MONOMER or MetaCyc_GJ9L_2032_MONOMER or MetaCyc_GJ9L_4479_MONOMER or MetaCyc_GJ9L_5643_MONOMER or MetaCyc_GJ9L_5655_MONOMER or MetaCyc_GJ9L_6495_MONOMER | -
4-[(1R)-2-Amino-1-hydroxyethyl]-1,2-benzenediol:oxygen oxidoreductase(deaminating)(flavin-containing) | H(+) + H2O + dioxygen + noradrenaline <-> H(+) + NH4(+) + 3,4-dihydroxymandelaldehyde + hydrogen peroxide | intracellular | 1.4.3.4 | mll3668 or MetaCyc_GJ9L_2870_MONOMER or MetaCyc_GJ9L_4934_MONOMER | -
4-[(1R)-1-Hydroxy-2-(methylamino)ethyl]-1,2-benzenediol:oxygen oxidoreductase(deaminating)(flavin-containing) | H2O + R-adrenaline + dioxygen <-> 3,4-dihydroxymandelaldehyde + hydrogen peroxide + methylammonium | intracellular | 1.4.3.4 | mll3668 or MetaCyc_GJ9L_2870_MONOMER or MetaCyc_GJ9L_4934_MONOMER | -
L-Metanephrine:oxygen oxidoreductase (deaminating) (flavin-containing) | H(+) + H2O + dioxygen + Metanephrine <-> H(+) + 3-methoxy-4-hydroxyphenylglycolaldehyde + hydrogen peroxide + methylammonium | intracellular | 1.4.3.4 | mll3668 or MetaCyc_GJ9L_2870_MONOMER or MetaCyc_GJ9L_4934_MONOMER | -
L-Normetanephrine:oxygen oxidoreductase (deaminating) (copper-containing) | H2O + dioxygen + L-Normetanephrine <-> NH4(+) + 3-methoxy-4-hydroxyphenylglycolaldehyde + hydrogen peroxide | intracellular | 1.4.3.4 | mll3668 or MetaCyc_GJ9L_2870_MONOMER or MetaCyc_GJ9L_4934_MONOMER | -
4-(2-Aminoethyl)-1,2-benzenediol:oxygen oxidoreductase(deaminating)(flavin-containing) | H2O + dopamine + dioxygen <-> 3,4-dihydroxyphenylacetaldehyde + NH4(+) + hydrogen peroxide | intracellular | 1.4.3.21, 1.4.3.4, 1.4.3.6, 1.4.9.2 | mll3668 or mll6250 or MetaCyc_GJ9L_2870_MONOMER or MetaCyc_GJ9L_4934_MONOMER | -
3-Methoxytyramine:oxygen oxidoreductase (deaminating) (copper-containing) | H2O + 3-methoxytyramine + dioxygen <-> NH4(+) + hydrogen peroxide + (4-hydroxy-3-methoxyphenyl)acetaldehyde | intracellular | 1.4.3.4 | mll3668 | -
Tyramine:oxygen oxidoreductase(deaminating)(flavin-containing) | H2O + dioxygen + tyramine <-> NH4(+) + hydrogen peroxide + (4-hydroxyphenyl)acetaldehyde | intracellular | 1.4.3.21, 1.4.3.22, 1.4.3.4, 1.4.3.6, 1.4.9.2 | mll3668 or mll6250 | -
4-Hydroxyphenylethanol:NAD+ oxidoreductase | H(+) + NADH(2-) + (4-hydroxyphenyl)acetaldehyde <-> 2-(4-hydroxyphenyl)ethanol + NAD(+) | intracellular | 1.1.1.1, 1.1.1.90 | MetaCyc_GJ9L_910_MONOMER or MetaCyc_GJ9L_945_MONOMER or MetaCyc_GJ9L_1505_MONOMER or MetaCyc_GJ9L_1518_MONOMER or MetaCyc_GJ9L_2011_MONOMER or MetaCyc_GJ9L_2032_MONOMER or MetaCyc_GJ9L_4479_MONOMER or MetaCyc_GJ9L_5643_MONOMER or MetaCyc_GJ9L_5655_MONOMER or MetaCyc_GJ9L_6495_MONOMER | -
L-Tyrosine:oxygen oxidoreductase (deaminating) | H(+) + H2O + dioxygen + L-tyrosine zwitterion <-> H(+) + NH4(+) + 3-(4-hydroxyphenyl)pyruvate + hydrogen peroxide | intracellular | 1.4.3.2 | mll0405 or mll3536 or mll7105 or mll7737 or mlr2541 or mlr5786 or mlr5883 | -
4-Hydroxyphenylpyruvate:oxygen oxidoreductase (hydroxylating,decarboxylating) | CO(2) + homogentisate <-> 3-(4-hydroxyphenyl)pyruvate + dioxygen | intracellular | 1.13.11.27 | mll8309 or MetaCyc_GJ9L_6584_MONOMER | -
L-tyrosine:2-oxoglutarate aminotransferase | 2-oxoglutarate + L-tyrosine zwitterion <-> 3-(4-hydroxyphenyl)pyruvate + L-glutamate | intracellular | 2.6.1.1, 2.6.1.5, 2.6.1.57, 2.6.1.9 | mlr2541 or mlr5883 or mll3536 or mll7105 or mll7737 or mlr5786 or mll0405 or MetaCyc_GJ9L_318_MONOMER | -
L-tyrosine:pyruvate aminotransferase | pyruvate + L-tyrosine zwitterion <-> 3-(4-hydroxyphenyl)pyruvate + L-alanine zwitterion | intracellular | 2.6.1.58 | mll0405 or mll3536 or mll7105 or mll7737 or mlr2541 or mlr5786 or mlr5883 | -
Homogentisate:oxygen 1,2-oxidoreductase (decyclizing) | H(+) + 4-maleylacetoacetate <-> homogentisate + dioxygen | intracellular | 1.13.11.5 | mlr8303 or MetaCyc_GJ9L_6580_MONOMER | -
4-hydroxy-2-oxo-heptandioate succinate semialdehyde-lyase (pyruvate-forming) | 4-oxobutanoate + pyruvate <-> 4-hydroxy-2-ketopimelate | intracellular | 4.1.2.-, 4.1.2.n4 | mlr0073 or MetaCyc_GJ9L_54_MONOMER | -
3,4-Dihydroxy-L-phenylalanine carboxy-lyase | H(+) + L-dopa zwitterion <-> CO(2) + dopamine | intracellular | 4.1.1.25, 4.1.1.28 | mll0712 or MetaCyc_GJ9L_576_MONOMER or MetaCyc_GJ9L_3619_MONOMER | -
L-tyrosine carboxy-lyase (tyramine-forming) | H(+) + L-tyrosine zwitterion <-> CO(2) + tyramine | intracellular | 4.1.1.25, 4.1.1.28 | mll0712 | -
3-Maleylpyruvate cis-trans-isomerase | 3-maleylpyruvate <-> 3-fumarylpyruvate | intracellular | 5.2.1.2, 5.2.1.4 | mlr1135 | -
3-fumarylpyruvate fumarylhydrolase | H2O + 3-fumarylpyruvate <-> H(+) + pyruvate + fumarate(2-) | intracellular | 3.7.1.-, 3.7.1.20, 3.7.1.5 | mlr1134 | -
4-fumarylacetoacetate fumarylhydrolase | H2O + 4-fumarylacetoacetate(2-) <-> H(+) + acetoacetate + fumarate(2-) | intracellular | 3.7.1.2 | mlr8306 | -
R04777 | H(+) + CoA + p-Hydroxyphenylacetylglycine <-> glycine + 4-Hydroxyphenylacetyl-CoA | intracellular | 2.3.1.- | mlr2192 or mlr8757 | -
R03943 | H(+) + S-adenosyl-L-homocysteine + Hordenine <-> S-adenosyl-L-methionine + N-methyltyraminium | intracellular | 2.1.1.- | mlr0279 or mlr2808 | -
4-Maleylacetoacetate cis-trans-isomerase | 4-maleylacetoacetate <-> 4-fumarylacetoacetate(2-) | intracellular | 5.2.1.2 | MetaCyc_GJ9L_909_MONOMER | -

Subsystem: Tyrosine metabolism